Thermus_thermophilus_HB8_SEED_model (yw595/SEED): Trehalose Biosynthesis
Organism: Thermus thermophilus HB8
3 reactions and 3 genes.

reaction | equation | compartment | EC | gene rule | PMID
rxn01134: Maltose alpha-D-glucosylmutase | Maltose <-> TRHL | cytosol | 5.4.99.16 | peg.561 | -
rxn00605: UDPglucose:D-glucose-6-phosphate 1-alpha-D-glucosyltransferase | UDP-glucose + D-glucose-6-phosphate <-> UDP + Trehalose 6-phosphate | cytosol | 2.4.1.15 | peg.563 | -
rxn02004: Trehalose-6-phosphate phosphohydrolase | H2O + Trehalose 6-phosphate -> Phosphate + H+ + TRHL | cytosol | 3.1.3.12 | peg.562 | -

Genes: peg.561, peg.562, peg.563